Nucleotide interconversion in Salmonella enterica subsp enterica serovar Enteritidis str 640631
Subsystem of AGORA2 Salmonella enterica subsp enterica serovar Enteritidis str 640631, a genome-scale metabolic model of Salmonella enterica subsp enterica serovar Enteritidis str 640631, version 2.01. It holds 85 reactions and 71 genes.

1. 2,3-Cyclic UMP 3-nucleotidohydrolase (23PDE2), EC 3.1.4.16
   2,3-cyclic UMP(1-) + H2O => 3-UMP(2-) + H+  (cytosol)
   Genes: WP_000589389.1 or SEEE0631_RS28445
   MetaNetX MNXR34

2. 2,3-Cyclic CMP 3-nucleotidohydrolase (23PDE4), EC 3.1.4.16
   2,3-Cyclic CMP + H2O => 3-cmp + H+  (cytosol)
   Genes: WP_000589389.1 or SEEE0631_RS28445
   MetaNetX MNXR35

3. 2,3-Cyclic AMP 3-nucleotidohydrolase (23PDE7), EC 3.1.4.16
   2,3-Cyclic AMP + H2O => 3-AMP(2-) + H+  (cytosol)
   Genes: SEEE0631_RS28445 or WP_000589389.1
   MetaNetX MNXR36

4. 2,3-Cyclic GMP 3-nucleotidohydrolase (23PDE9), EC 3.1.4.16
   2,3-Cyclic GMP + H2O => 3-GMP + H+  (cytosol)
   Genes: WP_000589389.1 or SEEE0631_RS28445
   MetaNetX MNXR37

5. Adenylate Kinase (ADK1), EC 2.7.4.3
   AMP + ATP <=> 2 ADP  (cytosol)
   Genes: 887066.3.3574_17.peg
   Rhea 12976; KEGG R00127; MetaNetX MNXR95450

6. Adentylate Kinase (GTP) (ADK3), EC 2.7.4.10, 2.7.4.4
   AMP + GTP <=> ADP + GDP  (cytosol)
   Genes: 887066.3.3574_17.peg
   MetaNetX MNXR95452

7. Adenylate Cyclase (ADNCYC), EC 4.6.1.1
   ATP => 3,5-cyclic AMP(1-) + Diphosphate  (cytosol)
   Genes: (SEEE0631_RS45195 or SEEE0631_RS41795 or WP_000281718.1) or (SEEE0631_RS41795 or WP_000281718.1 or SEEE0631_RS45195)
   Rhea 15392; KEGG R00089; MetaNetX MNXR95444

8. 3, 5-Cyclic-Nucleotide Phosphodiesterase (PDE1), EC 3.1.4.17, 3.1.4.53
   3,5-cyclic AMP(1-) + H2O => AMP + H+  (cytosol)
   Genes: SEEE0631_RS45110
   Rhea 25280; KEGG R00191; MetaNetX MNXR95886

9. ADPribose Diphosphatase (ADPRDP), EC 3.6.1.13
   ADPribose + H2O => AMP + 2 H+ + alpha-D-Ribose 5-phosphate  (cytosol)
   Genes: SEEE0631_RS45120
   MetaNetX MNXR95480

10. AMP nucleosidase (AMPN), EC 3.2.2.4
   AMP + H2O => Adenine + alpha-D-Ribose 5-phosphate  (cytosol)
   Genes: WP_000428191.1 or SEEE0631_RS30640
   MetaNetX MNXR68363

11. Purine-Nucleoside Phosphorylase (Adenosine) (PUNP1), EC 2.4.2.1
   Adenosine + phosphate <=> Adenine + alpha-D-Ribose 1-phosphate  (cytosol)
   Genes: SEEE0631_RS24995 or SEEE0631_RS42150 or (WP_001119748.1 or WP_000224865.1)
   Rhea 27645; KEGG R01561; MetaNetX MNXR103343

12. Purine-Nucleoside Phosphorylase (Xanthosine) (PUNP7), EC 2.4.2.-, 2.4.2.1
   phosphate + xanthosine <=> alpha-D-Ribose 1-phosphate + Xanthine  (cytosol)
   Genes: SEEE0631_RS24995 or SEEE0631_RS42150 or (WP_001119748.1 or WP_000224865.1)
   Rhea 27641; KEGG R02297; MetaNetX MNXR103349

13. Ap4A hydrolase (AP4AH), EC 3.6.1.41
   P(1),P(4)-bis(5-adenosyl) tetraphosphate(4-) + H2O => 2 ADP + 2 H+  (cytosol)
   Genes: SEEE0631_RS26615
   MetaNetX MNXR734

14. 3, 5-Bisphosphate Nucleotidase (BPNT), EC 3.1.3.7, 3.1.3.97
   H2O + adenosine 3,5-bismonophosphate(4-) => AMP + phosphate  (cytosol)
   Genes: SEEE0631_RS28450 or WP_001241922.1
   Rhea 10043; KEGG R00188; MetaNetX MNXR96321

15. 3,5-Cyclic-nucleotide 5-nucleotidohydrolase (CNNH)
   3,5-Cyclic nucleotide + H2O <=> Nucleoside 5-phosphate  (cytosol)
   Genes: SEEE0631_RS45110

16. ATPcytidine 5-Phosphotransferase (CYTDK1), EC 2.7.1.213, 2.7.1.48
   ATP + Cytidine => ADP + CMP + H+  (cytosol)
   Genes: SEEE0631_RS31210 or WP_000132082.1 or (WP_000806786.1 or SEEE0631_RS44075)
   Rhea 24677; KEGG R00513; MetaNetX MNXR97041

17. cytidine kinase (GTP) (CYTDK2), EC 2.7.1.213, 2.7.1.48
   Cytidine + GTP => CMP + GDP + H+  (cytosol)
   Genes: SEEE0631_RS31210 or WP_000132082.1 or (WP_000806786.1 or SEEE0631_RS44075)
   Rhea 28165; KEGG R00517; MetaNetX MNXR97042

18. Cytidylate Kinase (CMP) (CYTK1), EC 2.7.4.14, 2.7.4.25
   ATP + CMP <=> ADP + CDP  (cytosol)
   Genes: SEEE0631_RS33920 or WP_000125007.1
   Rhea 11603; KEGG R00512; MetaNetX MNXR97047

19. adenylate kinase (CTP) (ADK5)
   AMP + CTP <=> ADP + CDP  (cytosol)
   Genes: 887066.3.3574_17.peg

20. Nucleoside-Diphosphate Kinase (ATP:CDP) (NDPK3), EC 2.7.4.6
   ATP + CDP <=> ADP + CTP  (cytosol)
   Genes: SEEE0631_RS31825 or WP_000963846.1
   Rhea 25240; KEGG R00570; MetaNetX MNXR101936

21. dCTP deaminase (DCTPD2), EC 3.5.4.13
   CTP + H2O + H+ => Ammonium + UTP  (cytosol)
   Genes: WP_001234783.1 or SEEE0631_RS31205
   MetaNetX MNXR82167

22. CTP Synthase (NH3) (CTPS1), EC 6.3.4.2
   ATP + Ammonium + UTP => ADP + CTP + 2 H+ + phosphate  (cytosol)
   Genes: SEEE0631_RS43930 or (SEEE0631_RS45605 or WP_000207646.1)
   Rhea 16600; KEGG R00571; MetaNetX MNXR96944

23. ribonucleoside-triphosphate reductase (CTP) (RNTR3), EC 1.17.4.2
   CTP + Reduced thioredoxin => dCTP + H2O + Oxidized thioredoxin  (cytosol)
   Genes: SEEE0631_RS28590
   KEGG R02022; MetaNetX MNXR104076

24. adenylate kinase (dCTP) (ADK8)
   AMP + dCTP <=> ADP + dCDP  (cytosol)
   Genes: 887066.3.3574_17.peg

25. Cytidylate Kinase (dCMP) (CYTK2), EC 2.7.4.13, 2.7.4.14, 2.7.4.25
   ATP + dCMP <=> ADP + dCDP  (cytosol)
   Genes: SEEE0631_RS33920 or WP_000125007.1
   Rhea 25097; KEGG R01665; MetaNetX MNXR97053

26. Nucleoside-Diphosphate Kinase (ATP:dCDP) (NDPK7), EC 2.7.4.6
   ATP + dCDP <=> ADP + dCTP  (cytosol)
   Genes: SEEE0631_RS31825 or WP_000963846.1
   Rhea 27681; KEGG R02326; MetaNetX MNXR101939

27. dCTP deaminase (DCTPD), EC 3.5.4.13
   dCTP + H2O + H+ => dUTP + Ammonium  (cytosol)
   Genes: SEEE0631_RS31205 or WP_001234783.1
   Rhea 22683; KEGG R02325; MetaNetX MNXR97201

28. adenylate kinase (dUTP) (ADK11)
   AMP + dUTP <=> ADP + dUDP  (cytosol)
   Genes: 887066.3.3574_17.peg

29. Nucleoside-Diphosphate Kinase (ATP:dUDP) (NDPK6), EC 2.7.4.6
   ATP + dUDP <=> ADP + dUTP  (cytosol)
   Genes: SEEE0631_RS31825 or WP_000963846.1
   Rhea 28585; KEGG R02331; MetaNetX MNXR101938

30. ATP:dUMP Phosphotransferase (URIDK3), EC 3.2.1.18
   ATP + dUMP <=> ADP + dUDP  (cytosol)
   Genes: SEEE0631_RS39325 or WP_000046966.1
   MetaNetX MNXR70065

31. UTPcytidine 5-phosphotransferase (CYTDK4), EC 2.7.1.48
   Cytidine + UTP => CMP + H+ + UDP  (cytosol)
   Genes: SEEE0631_RS31210 or WP_000132082.1 or (SEEE0631_RS44075 or WP_000806786.1)
   MetaNetX MNXR73672

32. Nucleoside-Diphosphate Kinase (ATP:UDP) (NDPK2), EC 2.7.4.6
   ATP + UDP <=> ADP + UTP  (cytosol)
   Genes: 887066.3.1687_16.peg
   Rhea 25101; KEGG R00156; MetaNetX MNXR101935

33. ribonucleoside-triphosphate reductase (UTP) (RNTR4), EC 1.17.4.2
   Reduced thioredoxin + UTP => dUTP + H2O + Oxidized thioredoxin  (cytosol)
   Genes: SEEE0631_RS28590
   KEGG R02023; MetaNetX MNXR104079

34. Uridine triphosphate:AMP phosphotransferase (UTPATPT), EC 2.7.4.10
   AMP + UTP <=> ADP + UDP  (cytosol)
   Genes: 887066.3.3574_17.peg
   MetaNetX MNXR73615

35. Ribonucleoside-Diphosphate Reductase (CDP) (RNDR3), EC 1.17.4.1
   CDP + Reduced thioredoxin => dCDP + H2O + Oxidized thioredoxin  (cytosol)
   Genes: SEEE0631_RS32380 or (SEEE0631_RS43220 and SEEE0631_RS43225 and SEEE0631_RS43215) or SEEE0631_RS32375
   KEGG R02024; MetaNetX MNXR104064

36. Deoxyguanylate Kinase (dGMP:ATP) (DGK1), EC 2.7.4.12, 2.7.4.13, 2.7.4.8
   ATP + dGMP <=> ADP + dGDP  (cytosol)
   Genes: (SEEE0631_RS39325 or WP_000046966.1) or (SEEE0631_RS39325 or WP_000046966.1)
   Rhea 12700; KEGG R02090; MetaNetX MNXR97320

37. adenylate kinase (dGTP) (ADK9)
   AMP + dGTP <=> ADP + dGDP  (cytosol)
   Genes: 887066.3.3574_17.peg

38. Nucleoside-Diphosphate Kinase (ATP:dGDP) (NDPK5), EC 2.7.4.6
   ATP + dGDP <=> ADP + dGTP  (cytosol)
   Genes: SEEE0631_RS31825 or WP_000963846.1
   Rhea 27693; KEGG R01857; MetaNetX MNXR96118

39. Nucleoside triphosphate tripolyhydrolase (NTPTP1), EC 3.1.5.1
   dGTP + H2O => Deoxyguanosine + triphosphate(5-)  (cytosol)
   Genes: WP_000146451.1
   MetaNetX MNXR69563

40. adenylate kinase (Inorganic triphosphate) (ADK2), EC 2.7.4.3
   AMP + triphosphate(5-) <=> ADP + Diphosphate  (cytosol)
   Genes: WP_001220237.1 or SEEE0631_RS40520
   MetaNetX MNXR480

41. Deoxyuridine Kinase (ATP:Deoxyuridine) (DURIK1), EC 2.7.1.145, 2.7.1.21
   ATP + Deoxyuridine => ADP + dUMP + H+  (cytosol)
   Genes: (SEEE0631_RS35860 or WP_000068095.1) or WP_001173663.1
   Rhea 28209; KEGG R02099; MetaNetX MNXR97817

42. Thymidylate Synthase (TMDS), EC 2.1.1.45
   dUMP + 5,10-Methylenetetrahydrofolate => 7,8-Dihydrofolate + dTMP  (cytosol)
   Genes: 887066.3.4340_20.peg
   KEGG R02101; MetaNetX MNXR104889

43. DTMP Kinase (DTMPK), EC 2.7.4.12, 2.7.4.13, 2.7.4.9
   ATP + dTMP => ADP + dTDP  (cytosol)
   Genes: WP_000535396.1 or SEEE0631_RS30100
   Rhea 13520; KEGG R02094; MetaNetX MNXR97804

44. adenylate kinase (dTTP) (ADK10)
   AMP + dTTP <=> ADP + dTDP  (cytosol)
   Genes: 887066.3.3574_17.peg

45. Nucleoside-Diphosphate Kinase (ATP:dTDP) (NDPK4), EC 2.7.4.6
   ATP + dTDP <=> ADP + dTTP  (cytosol)
   Genes: SEEE0631_RS31825 or WP_000963846.1
   Rhea 27685; KEGG R02093; MetaNetX MNXR101937

46. Deoxyuridine Phosphorylase (DURIPP), EC 2.4.2.1, 2.4.2.2, 2.4.2.3, 2.4.2.4
   Deoxyuridine + phosphate <=> 2-Deoxy-D-ribose 1-phosphate + uracil  (cytosol)
   Genes: SEEE0631_RS24995 or (WP_000224865.1 or WP_001119748.1)
   Rhea 22827; KEGG R02484; MetaNetX MNXR97818

47. guanosine-5-triphosphate,3-diphosphate diphosphatase (GTPDPDP), EC 3.6.1.40
   Guanosine 3-diphosphate 5-triphosphate + H2O => H+ + phosphate + Guanosine 3,5-bis(diphosphate)  (cytosol)
   Genes: SEEE0631_RS41670 or WP_001089447.1
   MetaNetX MNXR69191

48. guanosine-3,5-bis(diphosphate) 3-diphosphatase (PPGPPDP), EC 3.1.7.2
   H2O + Guanosine 3,5-bis(diphosphate) => GDP + Diphosphate  (cytosol)
   Genes: SEEE0631_RS39335 or SEEE0631_RS43975
   MetaNetX MNXR69771

49. Inosine hydrolase (INSH), EC 3.2.2.8
   H2O + Inosine => Hypoxanthine + D-ribose  (cytosol)
   Genes: SEEE0631_RS24610 or WP_001114514.1
   MetaNetX MNXR69281

50. Nucleoside-Diphosphate Kinase (ATP:GDP) (NDPK1), EC 2.7.4.6
   ATP + GDP <=> ADP + GTP  (cytosol)
   Genes: SEEE0631_RS31825 or WP_000963846.1
   Rhea 27689; KEGG R00330; MetaNetX MNXR96119

51. Nucleoside-Diphosphate Kinase (ATP:DIDP) (NDPK10), EC 2.7.4.6
   ATP + dIDP <=> ADP + dITP(4-)  (cytosol)
   Genes: WP_000963846.1
   Rhea 30942; KEGG R03530; MetaNetX MNXR101934

52. ATP:nucleoside-phosphate phosphotransferase (NPPH)
   ATP + Nucleoside phosphate <=> ADP + Nucleoside diphosphate  (cytosol)
   Genes: WP_000046966.1 or SEEE0631_RS39325

53. 5-Nucleotidase (dAMP) (NTD6), EC 3.1.3.5, 3.1.3.89
   dAMP(2-) + H2O => 2-deoxyadenosine + phosphate  (cytosol)
   Genes: SEEE0631_RS40490 or SEEE0631_RS25570 or SEEE0631_RS47085 or SEEE0631_RS24705
   Rhea 29374; KEGG R02088; MetaNetX MNXR102036

54. Deoxyadenosine Deaminase (DADA), EC 3.5.4.4
   2-deoxyadenosine + H2O + H+ => Deoxyinosine + Ammonium  (cytosol)
   Genes: SEEE0631_RS37365 or WP_000565571.1
   Rhea 28193; KEGG R02556; MetaNetX MNXR97076

55. 5-Nucleotidase (AMP) (NTD7), EC 3.1.3.5
   AMP + H2O => Adenosine + phosphate  (cytosol)
   Genes: SEEE0631_RS40490 or SEEE0631_RS25570 or SEEE0631_RS47085 or SEEE0631_RS24705
   Rhea 29378; KEGG R00183; MetaNetX MNXR102037

56. Adenosine Kinase (ADNK1), EC 2.7.1.20, 2.7.1.74
   Adenosine + ATP => ADP + AMP + H+  (cytosol)
   Genes: SEEE0631_RS26890 or WP_001270913.1
   Rhea 20827; KEGG R00185; MetaNetX MNXR95456

57. 5-Nucleotidase (dGMP) (NTD8), EC 3.1.3.5, 3.1.3.89
   dGMP + H2O => Deoxyguanosine + phosphate  (cytosol)
   Genes: SEEE0631_RS40490 or SEEE0631_RS47085 or SEEE0631_RS25570 or SEEE0631_RS24705
   Rhea 29382; KEGG R01968; MetaNetX MNXR102038

58. 3, 5-Cyclic-Nucleotide Phosphodiesterase (PDE4), EC 3.1.4.17, 3.1.4.35
   3,5-cyclic GMP(1-) + H2O => GMP + H+  (cytosol)
   Genes: SEEE0631_RS45110
   Rhea 16960; KEGG R01234; MetaNetX MNXR100078

59. Guanylate Kinase (GMP:ATP) (GK1), EC 2.7.4.8
   ATP + GMP <=> ADP + GDP  (cytosol)
   Genes: (SEEE0631_RS39325 or WP_000046966.1) or (WP_000046966.1 or SEEE0631_RS39325)
   Rhea 20783; KEGG R00332; MetaNetX MNXR100144

60. guanylate kinase (GMPdATP) (GK2), EC 2.7.4.8
   dATP + GMP <=> dADP + GDP  (cytosol)
   Genes: WP_000046966.1 or SEEE0631_RS39325
   MetaNetX MNXR69139

61. adenylate kinase (dATP) (ADK7)
   AMP + dATP <=> ADP + dADP  (cytosol)
   Genes: 887066.3.3574_17.peg

62. Nucleoside-Diphosphate Kinase (ATP:dADP) (NDPK8), EC 2.7.4.6
   ATP + dADP <=> ADP + dATP  (cytosol)
   Genes: SEEE0631_RS31825 or WP_000963846.1
   Rhea 27677; KEGG R01137; MetaNetX MNXR101940

63. ATP:AMP Phosphotransferase Ec:2.7.4.11 (r0345)
   ATP + dAMP(2-) <=> ADP + dADP  (cytosol)
   Genes: SEEE0631_RS40520 or WP_001220237.1
   MetaNetX MNXR68634

64. GMP Reductase (GMPR), EC 1.7.1.7
   GMP + 2 H+ + NADPH => IMP + NADP+ + Ammonium  (cytosol)
   Genes: 887066.3.637.peg
   Rhea 17188; KEGG R01134; MetaNetX MNXR100382

65. Adenylosuccinate Synthase (ADSS), EC 6.3.4.4
   L-aspartate + GTP + IMP => N6-(1,2-Dicarboxyethyl)-AMP + GDP + 2 H+ + phosphate  (cytosol)
   Genes: 887066.3.929.peg
   Rhea 15756; KEGG R01135; MetaNetX MNXR95495

66. IMP Dehydrogenase (IMPD), EC 1.1.1.205
   H2O + IMP + NAD+ => H+ + NADH + Xanthosine 5-phosphate  (cytosol)
   Genes: 887066.3.3997_19.peg
   Rhea 11711; KEGG R01130; MetaNetX MNXR100830

67. GMP Synthase (GMPS2), EC 6.3.5.2
   ATP + L-glutamine + H2O + Xanthosine 5-phosphate => AMP + L-glutamate + GMP + 2 H+ + Diphosphate  (cytosol)
   Genes: 887066.3.3998_17.peg
   Rhea 11683; KEGG R01231; MetaNetX MNXR100384

68. 5-Nucleotidase (GMP) (NTD9), EC 3.1.3.5
   GMP + H2O => Guanosine + phosphate  (cytosol)
   Genes: SEEE0631_RS24705 or SEEE0631_RS40490 or SEEE0631_RS47085 or SEEE0631_RS25570
   Rhea 27717; KEGG R01227; MetaNetX MNXR100381

69. Guanosine ribohydrolase (GNNUC), EC 3.2.2.1
   Guanosine + H2O => Guanine + D-ribose  (cytosol)
   Genes: SEEE0631_RS24610
   MetaNetX MNXR69180

70. guanosine kinase (GSNK), EC 2.7.1.73
   ATP + Guanosine => ADP + GMP + H+  (cytosol)
   Genes: SEEE0631_RS40505
   MetaNetX MNXR2817

71. Guanosine Aminohydrolase (r1384), EC 3.5.4.15
   Guanosine + H2O + H+ <=> Ammonium + xanthosine  (cytosol)
   Genes: SEEE0631_RS30990
   KEGG R02145; MetaNetX MNXR105466

72. Xanthosine hydrolase (XTSNH), EC 3.2.2.8
   H2O + xanthosine => D-ribose + Xanthine  (cytosol)
   Genes: SEEE0631_RS24610
   MetaNetX MNXR70077

73. 5-Nucleotidase (XMP) (NTD10), EC 3.1.3.5
   H2O + Xanthosine 5-phosphate => phosphate + xanthosine  (cytosol)
   Genes: SEEE0631_RS24705 or SEEE0631_RS25570 or SEEE0631_RS47085 or SEEE0631_RS40490
   Rhea 28533; KEGG R02719; MetaNetX MNXR102029

74. Ribonucleoside-Diphosphate Reductase (ADP) (RNDR1), EC 1.17.4.1
   ADP + Reduced thioredoxin => dADP + H2O + Oxidized thioredoxin  (cytosol)
   Genes: SEEE0631_RS32380 or (SEEE0631_RS43220 and SEEE0631_RS43225 and SEEE0631_RS43215) or SEEE0631_RS32375
   KEGG R02017; MetaNetX MNXR104060

75. Ribonucleoside-Diphosphate Reductase (GDP) (RNDR2), EC 1.17.4.1
   GDP + Reduced thioredoxin => dGDP + H2O + Oxidized thioredoxin  (cytosol)
   Genes: SEEE0631_RS32380 or (SEEE0631_RS43220 and SEEE0631_RS43225 and SEEE0631_RS43215) or SEEE0631_RS32375
   KEGG R02019; MetaNetX MNXR104062

76. Ribonucleoside-Diphosphate Reductase (UDP) (RNDR4), EC 1.17.4.1
   Reduced thioredoxin + UDP => dUDP + H2O + Oxidized thioredoxin  (cytosol)
   Genes: SEEE0631_RS32380 or (SEEE0631_RS43225 and SEEE0631_RS43215 and SEEE0631_RS43220) or SEEE0631_RS32375
   KEGG R02018; MetaNetX MNXR104066

77. ribonucleoside-triphosphate reductase (ATP) (RNTR1), EC 1.17.4.2
   ATP + Reduced thioredoxin => dATP + H2O + Oxidized thioredoxin  (cytosol)
   Genes: SEEE0631_RS28590
   KEGG R02014; MetaNetX MNXR104070

78. ribonucleoside-triphosphate reductase (GTP) (RNTR2), EC 1.17.4.2
   GTP + Reduced thioredoxin => dGTP + H2O + Oxidized thioredoxin  (cytosol)
   Genes: SEEE0631_RS28590
   KEGG R02020; MetaNetX MNXR104073

79. Sulfate Adenylyltransferase (SADT), EC 2.7.7.4
   ATP + H+ + sulfate => 5-adenylyl sulfate(2-) + Diphosphate  (cytosol)
   Genes: 887066.3.4262_9.peg or 887066.3.4263_10.peg
   KEGG R00529; MetaNetX MNXR104240

80. Adenylyl-Sulfate Kinase (ADSK), EC 2.7.1.25
   5-adenylyl sulfate(2-) + ATP => ADP + H+ + Phosphoadenosine phosphosulfate  (cytosol)
   Genes: 887066.3.4261.peg
   Rhea 24155; KEGG R00509; MetaNetX MNXR95159

81. 3, 5-Bisphosphate Nucleotidase (Paps) (BPNT2), EC 3.1.3.7
   H2O + Phosphoadenosine phosphosulfate => 5-adenylyl sulfate(2-) + phosphate  (cytosol)
   Genes: WP_001241922.1
   KEGG R00508; MetaNetX MNXR96322

82. Thymidine Kinase (ATP:Thymidine) (TMDK1), EC 2.7.1.145, 2.7.1.21
   ATP + Thymidine => ADP + dTMP + H+  (cytosol)
   Genes: (WP_000068095.1 or SEEE0631_RS35860) or WP_001173663.1
   KEGG R01567; MetaNetX MNXR104885

83. UMP Kinase (UMPK), EC 2.7.4.14, 2.7.4.22, 2.7.4.4
   ATP + UMP <=> ADP + UDP  (cytosol)
   Genes: (WP_001220237.1 or SEEE0631_RS40520) or (WP_000046966.1 or SEEE0631_RS39325)
   KEGG R00158; MetaNetX MNXR105118

84. ITPcytidine 5-phosphotransferase (CYTDK3), EC 2.7.4.14
   Cytidine + ITP(3-) => CMP + H+ + IDP(3-)  (cytosol)
   Genes: (WP_000125007.1 or SEEE0631_RS33920) or (WP_000806786.1 or SEEE0631_RS44075)
   MetaNetX MNXR73711

85. Nucleoside-Diphosphate Kinase (ATP:IDP) (NDPK9), EC 2.7.4.6
   ATP + IDP(3-) <=> ADP + ITP(3-)  (cytosol)
   Genes: SEEE0631_RS31825 or WP_000963846.1
   Rhea 30350; KEGG R00722; MetaNetX MNXR101941